Pathway: Efferocytosis - Neorhizobium galegae bv. orientalis HAMBI 540
KEGG pathway ngg04148
Organism: Neorhizobium galegae bv. orientalis HAMBI 540 (Prokaryotes > Bacteria > Alphaproteobacteria > Neorhizobium)
Projected from a reference pathway through KEGG orthologs, so not all of it need apply to this organism.
Class: Cellular Processes > Transport and catabolism

Genes
RG540_PA08700: Arginase [K01476; EC 3.5.3.1]
RG540_CH31680: Ornithine decarboxylase [K01581; EC 4.1.1.17]
RG540_CH25310: Ubiquinol-cytochrome c reductase iron-sulfur subunit [K00411; EC 7.1.1.8]
